One subsystem of AGORA2 Streptococcus agalactiae FSL F2 338, a genome-scale metabolic model of Streptococcus agalactiae FSL F2 338, version 2.01: 5 reactions and 7 genes.

1. Alanyl Aminopeptidase (Cys-Gly), EC 3.4.11.1, 3.4.11.2, 3.4.11.23, 3.4.13.-, 3.4.13.18
   L-cysteinylglycine + Water → L-cysteine + Glycine  (cytosol)
   Genes: (QOR44_RS04050 [WP_000631567.1] or SAG0045_RS0106910) or SAG0045_RS0108160 or SAG0045_RS0110255

2. Gamma-Glutamylcysteine Synthetase, EC 6.3.2.2
   ATP + L-cysteine + L-glutamate → ADP + gamma-L-Glutamyl-L-cysteine + proton + hydrogenphosphate  (cytosol)
   Genes: SAG0045_RS0107535

3. Glutathione Synthetase, EC 6.3.2.3
   ATP + gamma-L-Glutamyl-L-cysteine + Glycine → ADP + Reduced glutathione + proton + hydrogenphosphate  (cytosol)
   Genes: SAG0045_RS0107535

4. glutathione disulfide reductase, EC 1.8.1.7
   2 Reduced glutathione + Nicotinamide adenine dinucleotide phosphate ⇌ Oxidized glutathione + proton + Nicotinamide adenine dinucleotide phosphate - reduced  (cytosol)
   Genes: SAG0045_RS0105270

5. trypanothione:hydroperoxide oxidoreductase
   N1,N8-Bis(glutathionyl)spermidine + Hydroperoxide ⇌ Water + ROH + Trypanothione disulfide  (cytosol)
   Genes: WP_017766801.1

Genes: QOR44_RS04050, SAG0045_RS0106910, SAG0045_RS0108160, SAG0045_RS0110255, SAG0045_RS0107535, SAG0045_RS0105270, WP_017766801.1

Subsystem: Glutathione metabolism